Anaplerotic Reactions in an organism or community that the file does not name
Subsystem of 129 (SBRG/bigg_models), a genome-scale metabolic model of an organism or community that the file does not name. It holds 8 reactions and 10 genes.

1. Isocitrate lyase (ICL), EC 4.1.3.1
   Isocitrate → Succinate + Glyoxylate  (cytosol)
   Genes: EcDH1_3982

2. Malate synthase (MALS), EC 2.3.3.9
   H2O + Glyoxylate + Acetyl-CoA → Coenzyme A + H+ + L-Malate  (cytosol)
   Genes: EcDH1_3983 or EcDH1_0721

3. Malic enzyme (NAD) (ME1), EC 1.1.1.38, 1.1.1.39
   Nicotinamide adenine dinucleotide + L-Malate → CO2 + Pyruvate + Nicotinamide adenine dinucleotide - reduced  (cytosol)
   Genes: EcDH1_2168

4. Malic enzyme (NADP) (ME2), EC 1.1.1.40
   Nicotinamide adenine dinucleotide phosphate + L-Malate → CO2 + Pyruvate + Nicotinamide adenine dinucleotide phosphate - reduced  (cytosol)
   Genes: EcDH1_1207

5. Inorganic diphosphatase (PPA), EC 3.6.1.1
   Diphosphate + H2O → H+ + 2 Phosphate  (cytosol)
   Genes: EcDH1_0944 or EcDH1_3767 or EcDH1_1167

6. Inorganic triphosphatase (PPA2), EC 3.6.1.25
   Inorganic triphosphate + H2O → Phosphate + H+ + Diphosphate  (cytosol)
   Genes: EcDH1_1167 or EcDH1_0944

7. Phosphoenolpyruvate carboxylase (PPC), EC 4.1.1.31
   CO2 + H2O + Phosphoenolpyruvate → Phosphate + Oxaloacetate + H+  (cytosol)
   Genes: EcDH1_4030

8. Phosphoenolpyruvate carboxykinase (PPCK), EC 4.1.1.49
   Oxaloacetate + ATP → CO2 + ADP + Phosphoenolpyruvate  (cytosol)
   Genes: EcDH1_0310